936153.3 (emmamglass/PATHGENN): Galactose metabolism
Organism: Enterococcus faecalis 62
19 reactions and 50 genes.
The model file names no subsystems; reactions are grouped by the subsystem or pathway that their identifiers have in BiGG, VMH, KEGG or MetaCyc, so a group may be only a fragment of its pathway.
Gene identifiers with a prefix, such as efl:EF62_0937, appear to be sequence matches in KEGG and can belong to other species.

- Dulcose + Protein N-pros-phosphohistidine ⇌ Galactitol 1-phosphate + Protein histidine in the cytosol. Protein-N(pai)-phosphohistidine:sugar N(pai)-phosphotransferase (EC 2.7.1.69), encoded by efl:EF62_0937 or efl:EF62_2596 or efl:EF62_2595 or efl:EF62_2597 or efl:EF62_0938 or efl:EF62_0936.
- D-Chondrosamine + Protein N-pros-phosphohistidine ⇌ D-Galactosamine 6-phosphate + Protein histidine in the cytosol. Protein-N(Pai)-Phosphohistidine:D-Galactosamine N(Pai)-Phosphotransferase (EC 2.7.1.69), encoded by ppe:PEPE_0171 or efa:EF2267 or efl:EF62_0123.
- beta-Lactose + Protein N-pros-phosphohistidine ⇌ Lactose-6-phosphate + Protein histidine in the cytosol. Protein-N(pai)-phosphohistidine:sugar N(pai)-phosphotransferase (EC 2.7.1.69), encoded by sha:SH0847 or str:Sterm_3458 or carn:FPV25_06905 or spy:SPy_1917 or cac:CA_C2964 or leq:BCB68_02660 or efl:EF62_0868 or carn:FPV25_06900 or efl:EF62_0869 or dpm:FNV33_06645.
- H2O + Lactose-6-phosphate ⇌ beta-D-Glucose + 6-Phospho-D-galactose in the cytosol. Lactose 6-phosphate 6-phosphogalactohydrolase (EC 3.2.1.85), encoded by efl:EF62_0870.
- 6-Phospho-D-galactose ⇌ D-Tagatose 6-phosphate in the cytosol. D-Galactose 6-phosphate ketol-isomerase (EC 5.3.1.26), encoded by efl:EF62_0865 or efl:EF62_0864.
- ATP + D-Tagatose 6-phosphate ⇌ ADP + H+ + D-Tagatose 1,6-biphosphate in the cytosol. ATP:D-tagatose-6-phosphate 1-phosphotransferase (EC 2.7.1.11, 2.7.1.144, 2.7.1.56), encoded by efl:EF62_0866 or efl:EF62_2177 or efa:EF1045.
- D-Tagatose 1,6-biphosphate ⇌ Glycerone-phosphate + Glyceraldehyde3-phosphate in the cytosol. D-Tagatose 1,6-Bisphosphate D-Glyceraldehyde-3-Phosphate-Lyase (Glycerone-Phosphate-Forming) (EC 4.1.2.40), encoded by efl:EF62_1069 or efl:EF62_0867 or efa:EF1807.
- CTP + D-Tagatose 6-phosphate ⇌ H+ + CDP + D-Tagatose 1,6-biphosphate in the cytosol. CTP:D-Tagatose 6-phosphate 1-phosphotransferase (EC 2.7.1.11), encoded by efa:EF1045.
- ITP + D-Tagatose 6-phosphate ⇌ H+ + IDP + D-Tagatose 1,6-biphosphate in the cytosol. ITP:D-Tagatose 6-phosphate 1-phosphotransferase (EC 2.7.1.11), encoded by efa:EF1045.
- UTP + D-Tagatose 6-phosphate ⇌ UDP + H+ + D-Tagatose 1,6-biphosphate in the cytosol. UTP:D-Tagatose 6-phosphate 1-phosphotransferase (EC 2.7.1.11), encoded by efa:EF1045.
- N-Acetyl-beta-D-galactosamine + Protein N-pros-phosphohistidine ⇌ N-Acetyl-D-galactosamine 6-phosphate + Protein histidine in the cytosol. Protein-N(pai)-phosphohistidine:N-Acetyl-D-galactosamine N(pai)-phosphotransferase (EC 2.7.1.69), encoded by efs:EFS1_2477 or efl:EF62_0122 or efa:EF2267 or efl:EF62_0995 or efl:EF62_0123 or efa:EF2269 or efl:EF62_0120.
- D-Galactonate → 2-Dehydro-3-deoxy-D-galactonate + H2O in the cytosol. D-Galactonate hydro-lyase (EC 4.2.1.6), encoded by efl:EF62_0939 or efl:EF62_2594.
- Stachyose + H2O ⇌ Manninotriose + D-Fructose in the cytosol. Stachyose Fructohydrolase (EC 3.2.1.26), encoded by efl:EF62_1979.
- H2O + Sucrose ⇌ D-Fructose + ALPHA-D-GLUCOSE in the cytosol. Sucrose Alpha-Glucohydrolase (EC 3.2.1.10, 3.2.1.20, 3.2.1.26), encoded by efl:EF62_1979 or efl:EF62_1978 or cbe:Cbei_0735 or gwc:GWCH70_0704 or efl:EF62_1801.
- Melitose + H2O ⇌ Melibiose + D-Fructose in the cytosol. Raffinose Fructohydrolase (EC 3.2.1.26), encoded by efl:EF62_1979.
- H2O + beta-Lactose ⇌ beta D-Galactose + ALPHA-D-GLUCOSE in the cytosol. Lactose galactohydrolase (EC 3.2.1.108), encoded by tep:TepRe1_0750 or efl:EF62_2866 or pmw:B2K_29645.
- UDP-glucose ⇌ UDP-galactose in the cytosol. 4-epimerase (EC 5.1.3.2), encoded by efl:EF62_2935 or efl:EF62_1523 or efs:EFS1_1766 or efl:EF62_1015.
- D-Galactose 1-phosphate + UDP-glucose ⇌ UDP-galactose + Glucose-1-phosphate in the cytosol. UDPglucose:alpha-D-galactose-1-phosphate uridylyltransferase (EC 2.7.7.12), encoded by efl:EF62_2934 or efl:EF62_1524.
- ATP + Galactose ⇌ ADP + H+ + D-Galactose 1-phosphate in the cytosol. ATP:D-galactose 1-phosphotransferase (EC 2.7.1.6), encoded by efa:EF1069.